Folate metabolism in Prevotella oralis ATCC 33269
Subsystem of AGORA 1.03 Prevotella oralis ATCC 33269, a genome-scale metabolic model of Prevotella oralis ATCC 33269. It holds 30 reactions and 23 genes.

1. 4-amino-4-deoxychorismate synthase (ADCS), EC 2.6.1.85
   chorismate + L-glutamine → 4-amino-4-deoxychorismate + L-glutamate(1-)  (cytosol)
   Genes: 873533.3.peg.2062 or 873533.3.peg.2341

2. 4-aminobenzoate synthase (ADCL), EC 4.1.3.38
   4-amino-4-deoxychorismate → 4-Aminobenzoate + H+ + pyruvate  (cytosol)
   Genes: 873533.3.peg.2062 or 873533.3.peg.2341

3. dihydropteroate synthase (DHPS)
   2-Amino-4-hydroxy-6-hydroxymethyl-7,8-dihydropteridine + 4-Aminobenzoate → Dihydropteroate + H2O  (cytosol)
   Genes: g.3533.peg.2079

4. dihydrofolate synthase (DHFS), EC 6.3.2.12, 6.3.2.17
   ATP + Dihydropteroate + L-glutamate(1-) → ADP + 7,8-Dihydrofolate + H+ + phosphate  (cytosol)
   Genes: 873533.3.peg.276

5. dihydrofolate reductase (DHFOR2)
   7,8-Dihydrofolate + NADP+ ⇌ Folate + NADPH  (cytosol)
   Genes: g.3533.peg.1402

6. Dihydrofolate Reductase (DHFR), EC 1.5.1.3
   7,8-Dihydrofolate + H+ + NADPH ⇌ NADP+ + 5,6,7,8-Tetrahydrofolate  (cytosol)
   Genes: 873533.3.peg.1906

7. Folylpolyglutamate Synthetase (FPGS)
   ATP + 4 L-glutamate(1-) + 5,6,7,8-Tetrahydrofolate → pentaglutamyl folate (THF) + ADP + 3 H2O + H+ + phosphate  (cytosol)
   Genes: 873533.3.peg.276

8. TetrahydrofolateL-glutamate gamma-ligase (ADP-forming) (FPGS_tm), EC 6.3.2.17
   ATP + L-glutamate(1-) + 5,6,7,8-Tetrahydrofolate → ADP + H+ + phosphate + Tetrahydrofolyl-[Glu](2)  (cytosol)
   Genes: g.3533.peg.1099 and g.3533.peg.1099

9. Formate-Tetrahydrofolate Ligase (FTHFL)
   ATP + Formate + 5,6,7,8-Tetrahydrofolate → 10-Formyltetrahydrofolate + ADP + phosphate  (cytosol)
   Genes: g.3533.peg.2230

10. Folylpolyglutamate Synthetase (10Fthf) (FPGS7)
   10-Formyltetrahydrofolate + ATP + 4 L-glutamate(1-) → 10-formyltetrahydrofolate-[Glu](5) + ADP + 3 H2O + H+ + phosphate  (cytosol)
   Genes: g.3533.peg.1099 and g.3533.peg.1099

11. formyltetrahydrofolate deformylase (FTHFD), EC 3.5.1.10
   10-Formyltetrahydrofolate + H2O → Formate + H+ + 5,6,7,8-Tetrahydrofolate  (cytosol)
   Genes: g.3533.peg.1172

12. Glutamate formiminotransferase (EC 2.1.2.5) @ Glutamate formyltransferase (GLUFORT)
   5-Formiminotetrahydrofolate + L-glutamate(1-) ⇌ N-Formimidoyl-L-glutamate + H+ + 5,6,7,8-Tetrahydrofolate  (cytosol)
   Genes: g.3533.peg.1268

13. Glycine Cleavage System (GLYCL), EC 1.4.4.2, 1.8.1.4, 2.1.2.10
   Glycine + NAD+ + 5,6,7,8-Tetrahydrofolate → CO2 + 5,10-Methylenetetrahydrofolate + NADH + Ammonium  (cytosol)

14. methylenetetrahydrofolate reductase NADPH2 (METFR)
   5-Methyltetrahydrofolate + NADP+ ⇌ 2 H+ + 5,10-Methylenetetrahydrofolate + NADPH  (cytosol)
   Genes: g.3533.peg.2026

15. Methylenetetrahydrofolate Dehydrogenase (NADP) (MTHFD), EC 1.5.1.5
   5,10-Methylenetetrahydrofolate + NADP+ ⇌ 5,10-Methenyltetrahydrofolate + NADPH  (cytosol)
   Genes: g.3533.peg.336 and g.3533.peg.336

16. Methenyltetrahydrofolate Cyclohydrolase (MTHFC), EC 1.5.1.15, 3.5.4.9
   H2O + 5,10-Methenyltetrahydrofolate ⇌ 10-Formyltetrahydrofolate + H+  (cytosol)
   Genes: g.3533.peg.2230 or (g.3533.peg.336 and g.3533.peg.336)

17. 5-Methyltetrahydrofolate:NAD+ Oxidoreductase / Ec:1.5.1.20 (r0792)
   5-Methyltetrahydrofolate + NAD+ ⇌ 2 H+ + 5,10-Methylenetetrahydrofolate + NADH  (cytosol)
   Genes: g.3533.peg.2026

18. dihydropteroate synthase (DHPS2), EC 2.5.1.15
   4-Aminobenzoate + 6-hydroxymethyl-dihydropterin pyrophosphate → Dihydropteroate + Diphosphate  (cytosol)
   Genes: 873533.3.peg.995

19. dihydropteroate synthase (FOLD3), EC 2.5.1.15
   2-Amino-4-hydroxy-6-hydroxymethyl-7,8-dihydropteridine diphosphate + 4-Aminobenzoate → Dihydropteroate + Diphosphate  (cytosol)
   Genes: g.3533.peg.2079

20. alkaline phosphatase (Dihydroneopterin) (AKP1), EC 3.1.3.1
   7,8-dihydroneopterin 3-triphosphate(4-) + 3 H2O → Dihydroneopterin + 2 H+ + 3 phosphate  (cytosol)
   Genes: g.3533.peg.2070 or g.3533.peg.411 or g.3533.peg.125

21. dihydroneopterin aldolase (DHNPA)
   Dihydroneopterin → 2-Amino-4-hydroxy-6-hydroxymethyl-7,8-dihydropteridine + glycolaldehyde  (cytosol)
   Genes: g.3533.peg.403

22. 2-amino-4-hydroxy-6-hydroxymethyldihydropteridine diphosphokinase (HPPK)
   2-Amino-4-hydroxy-6-hydroxymethyl-7,8-dihydropteridine + ATP → 2-Amino-4-hydroxy-6-hydroxymethyl-7,8-dihydropteridine diphosphate + AMP + H+  (cytosol)
   Genes: g.3533.peg.330

23. dihydroneopterin aldolase (DHNPA2)
   Dihydroneopterin → 6-hydroxymethyl dihydropterin + glycolaldehyde  (cytosol)
   Genes: 873533.3.peg.1845

24. 6-hydroxymethyl-dihydropterin pyrophosphokinase (HPPK2), EC 2.7.6.3
   6-hydroxymethyl dihydropterin + ATP → 6-hydroxymethyl-dihydropterin pyrophosphate + AMP + H+  (cytosol)
   Genes: 873533.3.peg.1822

25. Meso-diaminopimelate D-dehydrogenase (DAPMDH)
   meso-2,6-Diaminoheptanedioate + H2O + NADP+ ⇌ H+ + L-2-Amino-6-oxopimelate + NADPH + Ammonium  (cytosol)
   Genes: g.3533.peg.2412

26. 5-Formethyltetrahydrofolate Cyclo-Ligase (FTHFCL), EC 6.3.3.2
   5-formyltetrahydrofolate(2-) + ATP → ADP + 5,10-Methenyltetrahydrofolate + phosphate  (cytosol)
   Genes: g.3533.peg.1884

27. GTP 7, 8-8, 9-Dihydrolase (r0120), EC 3.5.4.16
   GTP + H2O → Formamidopyrimidine nucleoside triphosphate  (cytosol)
   Genes: g.3533.peg.328

28. Formamidopyrimidine Nucleoside Triphosphate 7, 8-8, 9-Dihydrolase (r0775), EC 3.5.4.16
   Formamidopyrimidine nucleoside triphosphate + H2O → 2,5-Diaminopyrimidine nucleoside triphosphate + Formate + H+  (cytosol)
   Genes: g.3533.peg.328

29. GTP 7, 8-8, 9-Dihydrolase (r0777), EC 3.5.4.16
   2,5-Diaminopyrimidine nucleoside triphosphate → 2,5-Diamino-6-(5-triphosphoryl-3,4-trihydroxy-2-oxopentyl)- amino-4-oxopyrimidine  (cytosol)
   Genes: g.3533.peg.328

30. 2-Amino-4-Hydroxy-6- (Erythro-1, 2, 3-Trihydroxypropyl) Dihydropteridine Triphosphate 7, 8-8, 9-Dihydrolase (r0708), EC 3.5.4.16
   7,8-dihydroneopterin 3-triphosphate(4-) + H2O → 2,5-Diamino-6-(5-triphosphoryl-3,4-trihydroxy-2-oxopentyl)- amino-4-oxopyrimidine  (cytosol)
   Genes: g.3533.peg.328